B_fragilis_HM_714 (behzadk/ParaGEM): Membrane Lipid Metabolism
Organism: an organism or community that the file does not name
17 reactions and 11 genes.
The model file names no subsystems; reactions are grouped by the subsystem or pathway that their identifiers have in BiGG, VMH, KEGG or MetaCyc, so a group may be only a fragment of its pathway.

1. Acetyl-CoA carboxylase, EC 6.4.1.2
   Acetyl-CoA + ATP + Bicarbonate -> ADP + H+ + Malonyl-CoA + Phosphate  (cytosol)

2. Malonyl-CoA-ACP transacylase, EC 2.3.1.86
   Acyl carrier protein + Malonyl-CoA <-> Coenzyme A + Malonyl-[acyl-carrier protein]  (cytosol)
   Genes: EIY94412_1

3. Beta-ketoacyl-ACP synthase, EC 2.3.1.86
   Acetyl-ACP + H+ + Malonyl-[acyl-carrier protein] -> Acyl carrier protein + Acetoacetyl-ACP + CO2  (cytosol)
   Genes: EIY89206_1 or EIY97249_1 or EIZ01806_1 or (EIZ01295_1 and EIZ01806_1)

4. Acetyl-CoA ACP transacylase, EC 2.3.1.86
   Acyl carrier protein + Acetyl-CoA <-> Acetyl-ACP + Coenzyme A  (cytosol)
   Genes: EIY89206_1 or EIY97249_1 or EIZ01295_1 or EIZ01806_1

5. Beta-ketoacyl-ACP synthase (2), EC 2.3.1.180
   Acetyl-CoA + H+ + Malonyl-[acyl-carrier protein] -> Acetoacetyl-ACP + CO2 + Coenzyme A  (cytosol)
   Genes: EIY89206_1 or EIY97249_1 or EIZ01293_1 or EIZ01295_1 or EIZ01806_1 or (EIZ01295_1 and EIZ01806_1)

6. 3-hydroxy-myristoyl-ACP synthesis
   Dodecanoyl-ACP (n-C12:0ACP) + 2 H+ + Malonyl-[acyl-carrier protein] + Nicotinamide adenine dinucleotide phosphate - reduced -> (R)-3-Hydroxytetradecanoyl-[acyl-carrier protein] + Acyl carrier protein + CO2 + Nicotinamide adenine dinucleotide phosphate  (cytosol)
   Genes: (EIZ00328_1 and EIZ01806_1) or (EIY88877_1 and EIZ01295_1 and EIZ01806_1) or (EIZ01295_1 and EIZ01806_1 and EIZ01933_1)

7. Malonyl-ACP decarboxylase, EC 4.1.1.87
   H+ + Malonyl-[acyl-carrier protein] -> Acetyl-ACP + CO2  (cytosol)
   Genes: EIY89206_1 or EIY97249_1 or EIZ01806_1

8. Acyl-CoA dehydrogenase (butanoyl-CoA), EC 1.3.99.3
   Butanoyl-CoA + Flavin adenine dinucleotide oxidized <-> Crotonoyl-CoA + Flavin adenine dinucleotide reduced  (cytosol)
   Genes: EIY97515_1

9. Acyl-CoA dehydrogenase (hexanoyl-CoA), EC 1.3.99.3
   Flavin adenine dinucleotide oxidized + Hexanoyl-CoA (n-C6:0CoA) <-> Flavin adenine dinucleotide reduced + Trans-Hex-2-enoyl-CoA  (cytosol)
   Genes: EIY97515_1

10. Acyl-CoA dehydrogenase (decanoyl-CoA), EC 1.3.99.3
   Decanoyl-CoA (n-C10:0CoA) + Flavin adenine dinucleotide oxidized <-> Trans-Dec-2-enoyl-CoA + Flavin adenine dinucleotide reduced  (cytosol)
   Genes: EIY97515_1

11. Acyl-CoA dehydrogenase (tetradecanoyl-CoA), EC 1.3.99.3
   Flavin adenine dinucleotide oxidized + Tetradecanoyl-CoA (n-C14:0CoA) <-> Flavin adenine dinucleotide reduced + Trans-Tetradec-2-enoyl-CoA  (cytosol)
   Genes: EIY97515_1

12. Acyl-CoA dehydrogenase (hexadecanoyl-CoA), EC 1.3.99.3
   Flavin adenine dinucleotide oxidized + Palmitoyl-CoA (n-C16:0CoA) <-> Flavin adenine dinucleotide reduced + Trans-Hexadec-2-enoyl-CoA  (cytosol)
   Genes: EIY97515_1

13. 3-cis-2-trans-enoyl-CoA isomerase, EC 5.3.3.8
   Hexadecenoyl-CoA (n-C16:1CoA) <-> Trans-Hexadec-2-enoyl-CoA  (cytosol)

14. Acyl-CoA dehydrogenase (octadecanoyl-CoA)
   Flavin adenine dinucleotide oxidized + Stearoyl-CoA (n-C18:0CoA) <-> Flavin adenine dinucleotide reduced + Trans-Octadec-2-enoyl-CoA  (cytosol)
   Genes: EIY97515_1

15. 3-cis-2-trans-enoyl-CoA isomerase, EC 5.3.3.8
   Octadecenoyl-CoA (n-C18:1CoA) <-> Trans-Octadec-2-enoyl-CoA  (cytosol)

16. CDP-Diacylglycerol pyrophostatase (Ecoli)
   H2O + 0.02 CDPdiacylglycerol (E coli) -> CMP + 2 H+ + 0.02 Phosphatidate (E.coli)  (cytosol)

17. CDP-Diacylglycerol synthetase (Ecoli)
   CTP + H+ + 0.02 Phosphatidate (E.coli) <-> Diphosphate + 0.02 CDPdiacylglycerol (E coli)  (cytosol)
   Genes: EIZ01249_1

Genes: EIY97515_1, EIY89206_1, EIY97249_1, EIZ01295_1, EIZ01806_1, EIZ01249_1, EIZ01293_1, EIZ00328_1, EIY88877_1, EIZ01933_1, EIY94412_1